Glutathione metabolism in Paracoccus denitrificans
Subsystem of Paracoccus_MinimalMedia_sMMO (Riemer1818/cattlelyst_models_2021), a genome-scale metabolic model of Paracoccus denitrificans. It holds 6 reactions and 14 genes.
The model file names no subsystems; reactions are grouped by the subsystem or pathway that their identifiers have in BiGG, VMH, KEGG or MetaCyc, so a group may be only a fragment of its pathway.

1. gamma-L-Glutamyl-L-cysteine:glycine ligase (ADP-forming) (rxn00351_c0), EC 6.3.2.3
   ATP + Glycine + gamma-Glutamylcysteine -> ADP + Phosphate + GSH + H+  (cytosol_0)
   Genes: fig|266.10.peg.2034

2. glutathione gamma glutamylaminopeptidase (rxn00350_c0), EC 2.3.2.2, 3.4.19.13
   H2O + GSH <-> L-Glutamate + Cys-Gly  (cytosol_0)
   Genes: fig|266.10.peg.4206

3. L-Glutamate:L-cysteine gamma-ligase (ADP-forming) (rxn00646_c0), EC 6.3.2.2
   ATP + L-Glutamate + L-Cysteine -> ADP + Phosphate + H+ + gamma-Glutamylcysteine  (cytosol_0)
   Genes: fig|266.10.peg.3686

4. L cysteinylglycine dipeptidase (rxn00650_c0), EC 3.4.11.1, 3.4.11.2, 3.4.11.23
   H2O + Cys-Gly <-> Glycine + L-Cysteine  (cytosol_0)
   Genes: fig|266.10.peg.1175 or fig|266.10.peg.5311 or fig|266.10.peg.3290 or fig|266.10.peg.3520 or fig|266.10.peg.858 or fig|266.10.peg.2137 or fig|266.10.peg.2468

5. glutathione:NADP+ oxidoreductase (rxn00086_c0), EC 1.6.4.2, 1.8.1.7
   NADP + 2 GSH <-> NADPH + H+ + Oxidized glutathione  (cytosol_0)
   Genes: fig|266.10.peg.2857

6. Thiosulfate:thiol sulfurtransferase (rxn06060_c0), EC 2.8.1.3
   2 GSH + H2S2O3 <-> H+ + Sulfite + Oxidized glutathione + H2S  (cytosol_0)
   Genes: fig|266.10.peg.1337 or fig|266.10.peg.3998 or fig|266.10.peg.2037